Purine and Pyrimidine Biosynthesis;Pyrimidine metabolism in an organism or community that the file does not name
Subsystem of pcyn (Chenmengpin/computational-biology), a genome-scale metabolic model of an organism or community that the file does not name. It holds 11 reactions and 7 genes.

1. CTPsynthase(glutamine), EC 6.3.4.2
   ATP + L-Glutamine + H2O + UTP -> ADP + CTP + L-Glutamate + 2 H+ + Phosphate  (cytosol)
   Genes: PCYB_134650

2. cytidylatekinase(CMP), EC 2.7.4.14, 2.7.4.25
   ATP + CMP <-> ADP + CDP  (cytosol)
   Genes: PCYB_021300

3. cytidylatekinase(dCMP), EC 2.7.4.13, 2.7.4.14, 2.7.4.25
   ATP + dCMP <-> ADP + dCDP  (cytosol)
   Genes: PCYB_021300

4. dihydroorotase, EC 3.5.2.3
   (S)-Dihydroorotate + H2O <-> N-Carbamoyl-L-aspartate + H+  (cytosol)
   Genes: PCYB_124210

5. deoxyinosinekinase(dIMP:ATP)
   ATP + dIMP <-> ADP + dIDP  (cytosol)
   Genes: PCYB_147570

6. dTMPkinase, EC 2.7.4.12, 2.7.4.13, 2.7.4.9
   ATP + dTMP <-> ADP + dTDP  (cytosol)
   Genes: PCYB_147570

7. dUTPdiphosphatase, EC 3.6.1.-, 3.6.1.23, 3.6.1.9
   dUTP + H2O -> dUMP + H+ + Diphosphate  (cytosol)
   Genes: PCYB_093320

8. uridylatekinase(dUMP), EC 2.7.4.13, 2.7.4.4, 2.7.4.9
   ATP + dUMP <-> ADP + dUDP  (cytosol)
   Genes: PCYB_147570

9. orotidine-5-phosphatedecarboxylase, EC 4.1.1.23
   H+ + Orotidine5-phosphate -> CO2 + UMP  (cytosol)
   Genes: PCYB_061750 or PCYB_102890

10. UMPkinase, EC 2.7.4.14, 2.7.4.22, 2.7.4.4
   ATP + UMP <-> ADP + UDP  (cytosol)
   Genes: PCYB_021300

11. orotatephosphoribosyltransferase, EC 2.4.2.10
   Orotidine5-phosphate + Diphosphate <-> Orotate + 5-Phospho-alpha-D-ribose1-diphosphate  (cytosol)
   Genes: PCYB_061750 or PCYB_102890